A KEGG organism pathway
Organism: Enterobacter ludwigii EN-119 (Prokaryotes > Bacteria > Enterobacteria > Enterobacter) (part 9 of 10)
Derived from the reference map by orthology, which does not show that the pathway is active here.

## Further reactions
- (S)-Ureidoglycine <=> Glycine. (S)-Ureidoglycine + Glyoxylate <=> Glycine + Oxalureate (R10908, EC 2.6.1.112). Catalysed by (S)-ureidoglycine---glyoxylate transaminase: BH714_04010.
- Starch <=> Dextrin. Starch <=> Dextrin + Maltose (R02112, EC 3.2.1.1). Catalysed by alpha-amylase: BH714_10160, BH714_15975; maltose alpha-D-glucosyltransferase / alpha-amylase: BH714_06900.
- Maltodextrin <=> Maltose. Maltodextrin + H2O <=> Maltose (R11262, EC 3.2.1.1). Catalysed by alpha-amylase: BH714_10160, BH714_15975; maltose alpha-D-glucosyltransferase / alpha-amylase: BH714_06900.
- Maltose <=> D-Glucose. Maltose + H2O <=> 2 D-Glucose (R00028, EC 3.2.1.20). Catalysed by alpha-glucosidase: BH714_00660, BH714_03010.
- Maltose <=> alpha,alpha-Trehalose (R01557, EC 5.4.99.16). Catalysed by maltose alpha-D-glucosyltransferase / alpha-amylase: BH714_06900.
- Maltose <=> D-Glucose. Amylose + n D-Glucose <=> n Maltose (R05196, EC 2.4.1.25). Catalysed by 4-alpha-glucanotransferase: BH714_13815.
- Tetrahydrobiopterin <=> 7,8-Dihydrobiopterin. Tetrahydrobiopterin + NADP+ <=> 7,8-Dihydrobiopterin + NADPH + H+ (R11765, EC 1.5.1.3). Catalysed by dihydrofolate reductase: folA.
- O-Acetyl-L-serine <=> S-Sulfo-L-cysteine. O-Acetyl-L-serine + Thiosulfate <=> S-Sulfo-L-cysteine + Acetate (R03132, EC 2.5.1.144). Catalysed by S-sulfo-L-cysteine synthase (O-acetyl-L-serine-dependent): BH714_12430.
- Naringenin <=> Naringenin 7-O-beta-D-glucoside. Naringenin 7-O-beta-D-glucoside + H2O <=> Naringenin + beta-D-Glucose (R13081, EC 3.2.1.21). Catalysed by beta-glucosidase: BH714_11280; beta-glucosidase: BH714_10845.
- Tyramine <=> 4-Hydroxyphenylacetaldehyde. Tyramine + H2O + Oxygen <=> 4-Hydroxyphenylacetaldehyde + Ammonia + Hydrogen peroxide (R02382, EC 1.4.3.21). Catalysed by primary-amine oxidase: tynA.
- L-2,4-Diaminobutanoate <=> 1,3-Diaminopropane. L-2,4-Diaminobutanoate <=> 1,3-Diaminopropane + CO2 (R07650, EC 4.1.1.86). Catalysed by L-2,4-diaminobutyrate decarboxylase: BH714_11180.
- 1,3-Diaminopropane <=> 3-Aminopropanal. 1,3-Diaminopropane + Oxygen + H2O <=> 3-Aminopropanal + Ammonia + Hydrogen peroxide (R03139, EC 1.4.3.21). Catalysed by primary-amine oxidase: tynA.
- (S)-4-Hydroxymandelonitrile <=> Dhurrin. Dhurrin + H2O <=> (S)-4-Hydroxymandelonitrile + beta-D-Glucose (R10035, EC 3.2.1.21). Catalysed by beta-glucosidase: BH714_11280; beta-glucosidase: BH714_10845.
- Reduced FMN <=> FMN. Reduced FMN + NADP+ <=> FMN + NADPH + H+ (R05706, EC 1.5.1.38). Catalysed by FMN reductase: BH714_03695.
- Reduced FMN <=> Prenylated FMNH2. Dimethylallyl phosphate + Reduced FMN <=> Prenylated FMNH2 + Orthophosphate (R11225, EC 2.5.1.129). Catalysed by flavin prenyltransferase: BH714_11990, BH714_21975.
- 2-Hydroxyhepta-2,4-dienedioate <=> 2,4-Dihydroxyhept-2-enedioate. 2-Hydroxyhepta-2,4-dienedioate + H2O <=> 2,4-Dihydroxyhept-2-enedioate (R06897, EC 4.2.1.-). Catalysed by 2-oxo-hept-3-ene-1,7-dioate hydratase: BH714_17645.
- 2-Oxohept-3-enedioate <=> 2,4-Dihydroxyhept-2-enedioate. 2-Oxohept-3-enedioate + H2O <=> 2,4-Dihydroxyhept-2-enedioate (R04132, EC 4.2.1.-). Catalysed by 2-oxo-hept-3-ene-1,7-dioate hydratase: BH714_17645.
- L-Ribulose 5-phosphate <=> L-Ribulose. ATP + L-Ribulose <=> ADP + L-Ribulose 5-phosphate (R02439, EC 2.7.1.16). Catalysed by L-ribulokinase: BH714_18240.
- S-(Hydroxymethyl)glutathione <=> S-Formylglutathione. S-(Hydroxymethyl)glutathione + NAD+ <=> S-Formylglutathione + NADH + H+ (R06983, EC 1.1.1.284). Catalysed by S-(hydroxymethyl)glutathione dehydrogenase / alcohol dehydrogenase: BH714_06850.
- S-Formylglutathione <=> Formate. S-Formylglutathione + H2O <=> Formate + Glutathione (R00527, EC 3.1.2.12). Catalysed by S-formylglutathione hydrolase: BH714_11405.
- Molybdoenzyme molybdenum cofactor <=> Guanylyl molybdenum cofactor. Molybdoenzyme molybdenum cofactor + GTP <=> Guanylyl molybdenum cofactor + Diphosphate (R11581, EC 2.7.7.77). Catalysed by molybdenum cofactor guanylyltransferase: mobA (BH714_14960).
- Ureidoacrylate <=> Aminoacrylate. Ureidoacrylate + H2O <=> Aminoacrylate + Carbamate (R09980, EC 3.5.1.110). Catalysed by ureidoacrylate peracid hydrolase: BH714_04135.
- Dopamine <=> 3,4-Dihydroxyphenylacetaldehyde. Dopamine + H2O + Oxygen <=> 3,4-Dihydroxyphenylacetaldehyde + Ammonia + Hydrogen peroxide (R04300, EC 1.4.3.21). Catalysed by primary-amine oxidase: tynA.
- 5-Oxoproline <=> L-Glutamate. ATP + 5-Oxoproline + 2 H2O <=> ADP + Orthophosphate + L-Glutamate (R00251, EC 3.5.2.9). Catalysed by 5-oxoprolinase (ATP-hydrolysing) subunit A: BH714_02455; 5-oxoprolinase (ATP-hydrolysing) subunit B: BH714_02445; 5-oxoprolinase (ATP-hydrolysing) subunit C: BH714_02450.
- Propanoate <=> Propanoyl-CoA. ATP + Propanoate + CoA <=> AMP + Diphosphate + Propanoyl-CoA (R00925, EC 6.2.1.1). Catalysed by acetyl-CoA synthetase: BH714_19215.
- Propanoate <=> Propanoyl phosphate. ATP + Propanoate <=> ADP + Propanoyl phosphate (R01353, EC 2.7.2.1, 2.7.2.15). Catalysed by acetate kinase: BH714_11890; propionate kinase: BH714_20165.
- D-Galactosamine 6-phosphate <=> D-Tagatose 6-phosphate. D-Galactosamine 6-phosphate + H2O <=> D-Tagatose 6-phosphate + Ammonia (R08365, EC 3.5.99.-). Catalysed by D-galactosamine 6-phosphate deaminase/isomerase: BH714_20085.
- D-Tagatose 6-phosphate <=> D-Tagatose 1,6-bisphosphate. D-Tagatose 6-phosphate + ATP <=> D-Tagatose 1,6-bisphosphate + ADP (R03236, EC 2.7.1.11). Catalysed by 6-phosphofructokinase 1: BH714_14685; 6-phosphofructokinase 2: BH714_05365.
- D-Tagatose 1,6-bisphosphate <=> D-Glyceraldehyde 3-phosphate. D-Tagatose 1,6-bisphosphate <=> Glycerone phosphate + D-Glyceraldehyde 3-phosphate (R01069, EC 4.1.2.40). Catalysed by tagatose 1,6-diphosphate aldolase GatY/KbaY: BH714_20080; D-tagatose-1,6-bisphosphate aldolase subunit GatZ/KbaZ: BH714_20115.
- D-Tagatose 6-phosphate <=> D-Tagatose 1,6-bisphosphate. CTP + D-Tagatose 6-phosphate <=> CDP + D-Tagatose 1,6-bisphosphate (R03237, EC 2.7.1.11). Catalysed by 6-phosphofructokinase 1: BH714_14685; 6-phosphofructokinase 2: BH714_05365.
- D-Tagatose 6-phosphate <=> D-Tagatose 1,6-bisphosphate. UTP + D-Tagatose 6-phosphate <=> UDP + D-Tagatose 1,6-bisphosphate (R03238, EC 2.7.1.11). Catalysed by 6-phosphofructokinase 1: BH714_14685; 6-phosphofructokinase 2: BH714_05365.
- D-Tagatose 6-phosphate <=> D-Tagatose 1,6-bisphosphate. ITP + D-Tagatose 6-phosphate <=> IDP + D-Tagatose 1,6-bisphosphate (R03239, EC 2.7.1.11). Catalysed by 6-phosphofructokinase 1: BH714_14685; 6-phosphofructokinase 2: BH714_05365.
- myo-Inositol 4-phosphate <=> myo-Inositol. myo-Inositol 4-phosphate + H2O <=> myo-Inositol + Orthophosphate (R01186, EC 3.1.3.25). Catalysed by myo-inositol-1(or 4)-monophosphatase: BH714_12985.
- Glycerone <=> Glycerol. Glycerol + NAD+ <=> Glycerone + NADH + H+ (R01034, EC 1.1.1.6). Catalysed by glycerol dehydrogenase: gldA (BH714_14560).
- 4-Aminobutyraldehyde <=> 4-Aminobutanoate. 4-Aminobutyraldehyde + NADP+ + H2O <=> 4-Aminobutanoate + NADPH + H+ (R01986, EC 1.2.1.3). Catalysed by aldehyde dehydrogenase (NAD+): BH714_17530.
- 4-Aminobutyraldehyde <=> 4-Aminobutanoate. 4-Aminobutyraldehyde + NAD+ + H2O <=> 4-Aminobutanoate + NADH + H+ (R02549, EC 1.2.1.19, 1.2.1.3). Catalysed by aldehyde dehydrogenase (NAD+): BH714_17530; aminobutyraldehyde dehydrogenase: BH714_07955.
- N-Methylputrescine <=> 1-Methylpyrrolinium. N-Methylputrescine + Oxygen + H+ <=> 1-Methylpyrrolinium + Hydrogen peroxide + Ammonia (R04027, EC 1.4.3.21). Catalysed by primary-amine oxidase: tynA.
- Putrescine <=> N-Acetylputrescine. Acetyl-CoA + Putrescine <=> CoA + N-Acetylputrescine (R01154, EC 2.3.1.57). Catalysed by diamine N-acetyltransferase: BH714_06350.
- Putrescine <=> 4-Aminobutyraldehyde. Putrescine + 2-Oxoglutarate <=> 4-Aminobutyraldehyde + L-Glutamate (R01155, EC 2.6.1.82). Catalysed by putrescine aminotransferase: BH714_20350.
- 3,4-Dihydroxymandelaldehyde <=> 3,4-Dihydroxyphenylethyleneglycol. 3,4-Dihydroxyphenylethyleneglycol + NAD+ <=> 3,4-Dihydroxymandelaldehyde + NADH + H+ (R04880, EC 1.1.1.1). Catalysed by S-(hydroxymethyl)glutathione dehydrogenase / alcohol dehydrogenase: BH714_06850; acetaldehyde dehydrogenase / alcohol dehydrogenase: BH714_08780; alcohol dehydrogenase, propanol-preferring: BH714_07705.
- Creatinine <=> N-Methylhydantoin. Creatinine + H2O <=> N-Methylhydantoin + Ammonia (R02922, EC 3.5.4.21). Catalysed by cytosine/creatinine deaminase: BH714_13635.
- L-Glutamate 5-semialdehyde <=> L-Glutamate. L-Glutamate 5-semialdehyde + NAD+ + H2O <=> L-Glutamate + NADH + H+ (R00245, EC 1.2.1.88). Catalysed by RHH-type transcriptional regulator, proline utilization regulon repressor / proline dehydrogenase / delta 1-pyrroline-5-carboxylate dehydrogenase: putA.
- 3'-Phosphoadenylyl sulfate <=> Adenylyl sulfate. 3'-Phosphoadenylyl sulfate + H2O <=> Adenylyl sulfate + Orthophosphate (R00508, EC 3.1.3.7). Catalysed by 3'(2'), 5'-bisphosphate nucleotidase: BH714_16735.
- Galactitol <=> Galactitol 1-phosphate. Galactitol + Protein N(pi)-phospho-L-histidine <=> Galactitol 1-phosphate + Protein histidine (R05570, EC 2.7.1.200). Catalysed by galactitol PTS system EIIC component: BH714_17155.
- D-Galactose <=> D-Tagatose (R13545, EC 5.3.1.4). Catalysed by L-arabinose isomerase: BH714_18235.
- Lactose <=> alpha-D-Glucose + D-Galactose. Lactose + H2O <=> alpha-D-Glucose + D-Galactose (R01678, EC 3.2.1.23). Catalysed by beta-galactosidase: lacZ (BH714_00975).
- Raffinose <=> Sucrose. Raffinose + H2O <=> D-Galactose + Sucrose (R01103, EC 3.2.1.22). Catalysed by alpha-galactosidase: BH714_14765.
- Raffinose <=> Melibiose. Raffinose + H2O <=> Melibiose + D-Fructose (R02410, EC 3.2.1.26). Catalysed by beta-fructofuranosidase: BH714_07580, BH714_17225, BH714_17235.
- Melibiose <=> D-Glucose. Melibiose + H2O <=> D-Galactose + D-Glucose (R01101, EC 3.2.1.22). Catalysed by alpha-galactosidase: BH714_14765.
- Stachyose <=> D-Gal alpha 1->6D-Gal alpha 1->6D-Glucose. Stachyose + H2O <=> D-Gal alpha 1->6D-Gal alpha 1->6D-Glucose + D-Fructose (R03635, EC 3.2.1.26). Catalysed by beta-fructofuranosidase: BH714_07580, BH714_17225, BH714_17235.
- D-Gal alpha 1->6D-Gal alpha 1->6D-Glucose <=> D-Galactose. D-Gal alpha 1->6D-Gal alpha 1->6D-Glucose + H2O <=> D-Galactose + Melibiose (R05549, EC 3.2.1.22). Catalysed by alpha-galactosidase: BH714_14765.
- Raffinose <=> Stachyose. Stachyose + H2O <=> Raffinose + D-Galactose (R03634, EC 3.2.1.22). Catalysed by alpha-galactosidase: BH714_14765.
- sn-Glycerol 3-phosphate <=> Glycerone phosphate. sn-Glycerol 3-phosphate + NAD+ <=> Glycerone phosphate + NADH + H+ (R00842, EC 1.1.1.94). Catalysed by glycerol-3-phosphate dehydrogenase (NAD(P)+): BH714_15810.
- sn-Glycerol 3-phosphate <=> Glycerone phosphate. sn-Glycerol 3-phosphate + NADP+ <=> Glycerone phosphate + NADPH + H+ (R00844, EC 1.1.1.94). Catalysed by glycerol-3-phosphate dehydrogenase (NAD(P)+): BH714_15810.
- sn-Glycerol 3-phosphate <=> Glycerol. ATP + Glycerol <=> ADP + sn-Glycerol 3-phosphate (R00847, EC 2.7.1.30). Catalysed by glycerol kinase: BH714_14640.
- sn-Glycerol 3-phosphate <=> Glycerone phosphate. sn-Glycerol 3-phosphate + FAD <=> Glycerone phosphate + FADH2 (R00848, EC 1.1.5.3). Catalysed by glycerol-3-phosphate dehydrogenase: BH714_11690, BH714_13850; glycerol-3-phosphate dehydrogenase subunit B: BH714_11695; glycerol-3-phosphate dehydrogenase subunit C: BH714_11700.
- sn-Glycerol 3-phosphate <=> 1-Acyl-sn-glycerol 3-phosphate. Acyl phosphate + sn-Glycerol 3-phosphate <=> 1-Acyl-sn-glycerol 3-phosphate + Orthophosphate (R12241, EC 2.3.1.275). Catalysed by acyl phosphate:glycerol-3-phosphate acyltransferase: BH714_20580.
- 1-Organyl-2-lyso-sn-glycero-3-phosphocholine <=> 1-Radyl-2-acyl-sn-glycero-3-phosphocholine. 1-Radyl-2-acyl-sn-glycero-3-phosphocholine + H2O <=> 1-Organyl-2-lyso-sn-glycero-3-phosphocholine + Carboxylate (R07387, EC 3.1.1.4). Catalysed by phospholipase A1/A2: BH714_23185.
- 1,2-Diacyl-sn-glycerol <=> Phosphatidate. ATP + 1,2-Diacyl-sn-glycerol <=> ADP + Phosphatidate (R02240, EC 2.7.1.107). Catalysed by diacylglycerol kinase (ATP): BH714_19050.
- N-Acetyl-D-glucosamine 6-phosphate <=> D-Glucosamine 6-phosphate. N-Acetyl-D-glucosamine 6-phosphate + H2O <=> D-Glucosamine 6-phosphate + Acetate (R02059, EC 3.5.1.25). Catalysed by N-acetylglucosamine-6-phosphate deacetylase: BH714_02330.
- N-Acetyl-D-glucosamine 6-phosphate <=> N-Acetyl-D-mannosamine 6-phosphate (R02087, EC 5.1.3.9). Catalysed by N-acylglucosamine-6-phosphate 2-epimerase: BH714_21855.
- N-Acetyl-D-glucosamine 6-phosphate <=> N-Acetylmuramic acid 6-phosphate. (R)-Lactate + N-Acetyl-D-glucosamine 6-phosphate <=> N-Acetylmuramic acid 6-phosphate + H2O (R08555, EC 4.2.1.126). Catalysed by N-acetylmuramic acid 6-phosphate etherase: BH714_10300, BH714_13070.
- 3-(Methylthio)propanoate <=> 1,2-Dihydroxy-5-(methylthio)pent-1-en-3-one. 1,2-Dihydroxy-5-(methylthio)pent-1-en-3-one + Oxygen <=> 3-(Methylthio)propanoate + Formate + CO (R07363, EC 1.13.11.53). Catalysed by 1,2-dihydroxy-3-keto-5-methylthiopentene dioxygenase: BH714_02050.
- Ethylene glycol <=> Glycolaldehyde. Ethylene glycol + NAD+ <=> Glycolaldehyde + NADH + H+ (R01781, EC 1.1.1.77). Catalysed by lactaldehyde reductase: BH714_10025.
- Lactosylceramide <=> Globotriaosylceramide. H2O + Globotriaosylceramide <=> D-Galactose + Lactosylceramide (R05961, EC 3.2.1.22). Catalysed by alpha-galactosidase: BH714_14765.
- Globotriaosylceramide <=> Globoside. H2O + Globoside <=> N-Acetyl-D-galactosamine + Globotriaosylceramide (R05963, EC 3.2.1.52). Catalysed by hexosaminidase: BH714_16985.
- GM3 <=> GM2. GM2 + H2O <=> GM3 + N-Acetyl-D-galactosamine (R06004, EC 3.2.1.52). Catalysed by hexosaminidase: BH714_16985.
- 4-(4-Deoxy-alpha-D-gluc-4-enuronosyl)-D-galacturonate <=> 5-Dehydro-4-deoxy-D-glucuronate. 4-(4-Deoxy-alpha-D-gluc-4-enuronosyl)-D-galacturonate <=> 2 5-Dehydro-4-deoxy-D-glucuronate (R04382, EC 4.2.2.6). Catalysed by oligogalacturonide lyase: BH714_21495.
- 5-Dehydro-4-deoxy-D-glucuronate <=> (4S)-4,6-Dihydroxy-2,5-dioxohexanoate (R04383, EC 5.3.1.17). Catalysed by 4-deoxy-L-threo-5-hexosulose-uronate ketol-isomerase: BH714_21500.
- Digalacturonate <=> 4-Deoxy-L-threo-hex-4-enopyranuronate. Digalacturonate <=> 4-Deoxy-L-threo-hex-4-enopyranuronate + D-Galacturonate (R13198, EC 4.2.2.6). Catalysed by oligogalacturonide lyase: BH714_21495.
- 4-Deoxy-L-threo-hex-4-enopyranuronate <=> 5-Dehydro-4-deoxy-D-glucuronate (R13196, EC 4.2.99.25). Catalysed by unsaturated pyranuronate lyase: BH714_21540.
- CDP-diacylglycerol <=> Phosphatidylglycerophosphate. CDP-diacylglycerol + sn-Glycerol 3-phosphate <=> CMP + Phosphatidylglycerophosphate (R01801, EC 2.7.8.5). Catalysed by CDP-diacylglycerol---glycerol-3-phosphate 3-phosphatidyltransferase: BH714_10045.
- Phosphatidylglycerophosphate <=> Phosphatidylglycerol. Phosphatidylglycerophosphate + H2O <=> Phosphatidylglycerol + Orthophosphate (R02029, EC 3.1.3.27). Catalysed by phosphatidylglycerophosphatase B: BH714_08340.
- Cardiolipin <=> Phosphatidylglycerol. 2 Phosphatidylglycerol <=> Cardiolipin + Glycerol (R07390, EC 2.7.8.-). Catalysed by cardiolipin synthase A/B: BH714_02810, BH714_08735.
- D-Glucose 6-phosphate <=> D-Glucose. ATP + D-Glucose <=> ADP + D-Glucose 6-phosphate (R00299, EC 2.7.1.2). Catalysed by glucokinase: BH714_12265.
- D-Glucose 6-phosphate <=> D-Fructose 6-phosphate (R00771, EC 5.3.1.9). Catalysed by glucose-6-phosphate isomerase: BH714_18965; glucose-6-phosphate isomerase, archaeal: BH714_18105, BH714_18110.
- Lactosylceramide <=> Glucosylceramide. Lactosylceramide + H2O <=> Glucosylceramide + D-Galactose (R03355, EC 3.2.1.23). Catalysed by beta-galactosidase: lacZ.
- Lactosylceramide sulfate <=> Gangliotriaosylceramide-II3 sulfate. Gangliotriaosylceramide-II3 sulfate + H2O <=> Lactosylceramide sulfate + N-Acetyl-D-galactosamine (R12963, EC 3.2.1.52). Catalysed by hexosaminidase: BH714_16985.
- Glutathione <=> Cys-Gly. Glutathione + H2O <=> Cys-Gly + L-Glutamate (R00494, EC 3.4.19.13). Catalysed by gamma-glutamyltranspeptidase / glutathione hydrolase: BH714_00300, BH714_13925.
- Cys-Gly <=> Glycine + L-Cysteine. Cys-Gly + H2O <=> L-Cysteine + Glycine (R00899, EC 3.4.11.1, 3.4.11.2, 3.4.11.23, 3.4.13.-). Catalysed by leucyl aminopeptidase: BH714_12615, BH714_19725; aminopeptidase N: BH714_03670; dipeptidase D: BH714_00370; PepB aminopeptidase: BH714_12935.
- Glutathione <=> (5-L-Glutamyl)-L-amino acid. Glutathione + L-Amino acid <=> Cys-Gly + (5-L-Glutamyl)-L-amino acid (R01262, EC 2.3.2.2). Catalysed by gamma-glutamyltranspeptidase / glutathione hydrolase: BH714_00300, BH714_13925.
- Glutathione <=> R-S-Glutathione. RX + Glutathione <=> Halide + R-S-Glutathione (R03522, EC 2.5.1.18). Catalysed by glutathione S-transferase: BH714_01620, BH714_03100, BH714_05925, BH714_06265, BH714_06430, BH714_11940, BH714_19175.
- R-S-Glutathione <=> R-S-Cysteinylglycine. R-S-Glutathione + H2O <=> R-S-Cysteinylglycine + L-Glutamate (R03916, EC 2.3.2.2). Catalysed by gamma-glutamyltranspeptidase / glutathione hydrolase: BH714_00300, BH714_13925.
- R-S-Cysteinylglycine <=> S-Substituted L-cysteine. R-S-Cysteinylglycine + H2O <=> S-Substituted L-cysteine + Glycine (R04951, EC 3.4.11.1, 3.4.11.2, 3.4.11.23, 3.4.13.-). Catalysed by leucyl aminopeptidase: BH714_12615, BH714_19725; aminopeptidase N: BH714_03670; dipeptidase D: BH714_00370; PepB aminopeptidase: BH714_12935.
- Glutathione disulfide <=> Glutathione. 2 Glutathione + NADP+ <=> Glutathione disulfide + NADPH + H+ (R00115, EC 1.8.1.7). Catalysed by glutathione reductase (NADPH): BH714_14320.
- Glutathione <=> 5-Oxoproline + Cys-Gly. Glutathione <=> Cys-Gly + 5-Oxoproline (R11861, EC 4.3.2.7). Catalysed by glutathione-specific gamma-glutamylcyclotransferase: BH714_08975.
- Glutathione disulfide <=> Glutathione. Hydrogen peroxide + 2 Glutathione <=> Glutathione disulfide + 2 H2O (R00274, EC 1.11.1.9). Catalysed by glutathione peroxidase: BH714_01590, BH714_05420.
- L-Fuculose <=> L-Fuculose 1-phosphate. ATP + L-Fuculose <=> ADP + L-Fuculose 1-phosphate (R03241, EC 2.7.1.51). Catalysed by L-fuculokinase: BH714_10005.
- L-Fuculose 1-phosphate <=> Glycerone phosphate. L-Fuculose 1-phosphate <=> Glycerone phosphate + (S)-Lactaldehyde (R02262, EC 4.1.2.17). Catalysed by L-fuculose-phosphate aldolase: BH714_10020.
- Pyridoxal <=> Pyridoxal phosphate. Pyridoxal phosphate + H2O <=> Pyridoxal + Orthophosphate (R00173, EC 3.1.3.74). Catalysed by pyridoxal phosphatase: BH714_02690; sugar-phosphatase / pyridoxal phosphatase: BH714_23210.
- 4-Hydroxy-2-oxoglutarate <=> Glyoxylate. 4-Hydroxy-2-oxoglutarate <=> Pyruvate + Glyoxylate (R00470, EC 4.1.3.42). Catalysed by 2-dehydro-3-deoxyphosphogluconate aldolase / (4S)-4-hydroxy-2-oxoglutarate aldolase: BH714_09630.
- L-Asparagine <=> L-Aspartate. ATP + L-Aspartate + Ammonia <=> AMP + Diphosphate + L-Asparagine (R00483, EC 6.3.1.1). Catalysed by aspartate--ammonia ligase: BH714_15050.
- L-Asparagine <=> L-Aspartate. L-Asparagine + H2O <=> L-Aspartate + Ammonia (R00485, EC 3.5.1.1). Catalysed by L-asparaginase: BH714_05160; L-asparaginase / beta-aspartyl-peptidase: BH714_03060.
- L-Asparagine <=> L-Aspartate. ATP + L-Aspartate + L-Glutamine + H2O <=> AMP + Diphosphate + L-Asparagine + L-Glutamate (R00578, EC 6.3.5.4). Catalysed by asparagine synthase (glutamine-hydrolysing): asnB (BH714_02315).
- ITP <=> IDP. ITP + H2O <=> IDP + Orthophosphate (R00719, EC 3.6.1.73). Catalysed by inosine/xanthosine triphosphatase: BH714_17955.
- ITP <=> IMP. ITP + H2O <=> IMP + Diphosphate (R00720, EC 3.6.1.66). Catalysed by XTP/dITP diphosphohydrolase: BH714_21000; nucleoside triphosphate diphosphatase: BH714_21825.
- ITP <=> IDP. ATP + IDP <=> ADP + ITP (R00722, EC 2.7.4.6). Catalysed by nucleoside-diphosphate kinase: BH714_12895.
- Ethanol <=> Acetaldehyde. Ethanol + NADP+ <=> Acetaldehyde + NADPH + H+ (R00746, EC 1.1.1.2). Catalysed by alcohol/geraniol dehydrogenase (NADP+): BH714_19705.
- Ethanol <=> Acetaldehyde. Ethanol + NAD+ <=> Acetaldehyde + NADH + H+ (R00754, EC 1.1.1.1). Catalysed by S-(hydroxymethyl)glutathione dehydrogenase / alcohol dehydrogenase: BH714_06850; acetaldehyde dehydrogenase / alcohol dehydrogenase: BH714_08780; alcohol dehydrogenase, propanol-preferring: BH714_07705.
- Maltose 6'-phosphate <=> D-Glucose 6-phosphate. H2O + Maltose 6'-phosphate <=> D-Glucose + D-Glucose 6-phosphate (R00838, EC 3.2.1.122). Catalysed by maltose-6'-phosphate glucosidase: BH714_12915, BH714_15300.
- D-Ribose <=> D-Ribose 5-phosphate. ATP + D-Ribose <=> ADP + D-Ribose 5-phosphate (R01051, EC 2.7.1.15). Catalysed by ribokinase: BH714_15010, BH714_22705.
- ADP-ribose <=> D-Ribose 5-phosphate. ADP-ribose + H2O <=> AMP + D-Ribose 5-phosphate (R01054, EC 3.6.1.13, 3.6.1.-). Catalysed by ADP-ribose diphosphatase: BH714_20655; ADP compounds hydrolase: BH714_13725.
- Butanal <=> Butanoyl-CoA. Butanal + CoA + NAD+ <=> Butanoyl-CoA + NADH + H+ (R01172, EC 1.2.1.10). Catalysed by acetaldehyde dehydrogenase / alcohol dehydrogenase: BH714_08780.
- 2-Oxosuccinamate <=> Oxaloacetate. 2-Oxosuccinamate + H2O <=> Oxaloacetate + Ammonia (R00348, EC 3.5.1.3). Catalysed by omega-amidase: BH714_00305.
- Acyl-[acyl-carrier protein] <=> trans-2,3-Dehydroacyl-[acyl-carrier protein]. Acyl-[acyl-carrier protein] + NADP+ <=> trans-2,3-Dehydroacyl-[acyl-carrier protein] + NADPH + H+ (R01404, EC 1.3.1.10). Catalysed by enoyl-[acyl-carrier protein] reductase I: BH714_08280.
- 5-Methylcytosine <=> Thymine. 5-Methylcytosine + H2O <=> Thymine + Ammonia (R01411, EC 3.5.4.1). Catalysed by cytosine/creatinine deaminase: BH714_13635.
- 1,4-beta-D-Xylan <=> D-Xylose. D-Xylose + 1,4-beta-D-Xylan <=> 1,4-beta-D-Xylan + H2O (R01433, EC 3.2.1.37). Catalysed by xylan 1,4-beta-xylosidase: BH714_17050.
- D-Xylonate <=> 2-Dehydro-3-deoxy-D-xylonate. D-Xylonate <=> 2-Dehydro-3-deoxy-D-xylonate + H2O (R02429, EC 4.2.1.82). Catalysed by xylonate dehydratase: BH714_17040.
- 2-Dehydro-3-deoxy-D-xylonate <=> Pyruvate. 2-Dehydro-3-deoxy-D-xylonate <=> Pyruvate + Glycolaldehyde (R01782, EC 4.1.2.28). Catalysed by 2-dehydro-3-deoxy-D-pentonate aldolase: BH714_17035.
- D-Xylose <=> D-Xylulose (R01432, EC 5.3.1.5). Catalysed by xylose isomerase: BH714_16005, BH714_22715.
- Cob(I)alamin <=> Cobamide coenzyme. ATP + Cob(I)alamin <=> Triphosphate + Cobamide coenzyme (R01492, EC 2.5.1.17). Catalysed by cob(I)alamin adenosyltransferase: BH714_08395.
- Deoxycytidine <=> dCMP. dCMP + H2O <=> Deoxycytidine + Orthophosphate (R01664, EC 3.1.3.5, 3.1.3.89, 3.1.3.-). Catalysed by 5'-nucleotidase: BH714_02320; 5'/3'-nucleotidase: BH714_21935; 5'-nucleotidase: BH714_08520; 5'-deoxynucleotidase: BH714_11865; pyrimidine 5'-nucleotidase: BH714_17810; 5'-nucleotidase / UDP-sugar diphosphatase: ushA.
- Pyridoxal <=> Pyridoxine. Pyridoxine + NADP+ <=> Pyridoxal + NADPH + H+ (R01708, EC 1.1.1.65). Catalysed by pyridoxine 4-dehydrogenase: BH714_06125.
- (R)-S-Lactoylglutathione <=> (R)-Lactate. (R)-S-Lactoylglutathione + H2O <=> Glutathione + (R)-Lactate (R01736, EC 3.1.2.6). Catalysed by hydroxyacylglutathione hydrolase: BH714_00065, BH714_03645.
- 2-Keto-D-gluconic acid <=> D-Gluconic acid. D-Gluconic acid + NADP+ <=> 2-Keto-D-gluconic acid + NADPH + H+ (R01739, EC 1.1.1.215). Catalysed by glyoxylate/hydroxypyruvate/2-ketogluconate reductase: BH714_16070.
- O-Acetyl-L-homoserine <=> L-Homoserine. Acetyl-CoA + L-Homoserine <=> CoA + O-Acetyl-L-homoserine (R01776, EC 2.3.1.31). Catalysed by homoserine O-succinyltransferase/O-acetyltransferase: BH714_18910.
- Quinate <=> 3-Dehydroquinate. Quinate + PQQ <=> PQQH2 + 3-Dehydroquinate (R01873, EC 1.1.5.8). Catalysed by quinate dehydrogenase (quinone): BH714_06860.
- Glutathionylspermidine <=> Spermidine + Glutathione. ATP + Glutathione + Spermidine <=> ADP + Orthophosphate + Glutathionylspermidine (R01917, EC 6.3.1.8). Catalysed by glutathionylspermidine amidase/synthetase: BH714_20860.
- Glutathionylspermidine <=> Spermidine + Glutathione. Glutathionylspermidine + H2O <=> Glutathione + Spermidine (R01918, EC 3.5.1.78). Catalysed by glutathionylspermidine amidase/synthetase: BH714_20860.
- O-Acetyl-L-homoserine <=> L-Homocysteine. O-Acetyl-L-homoserine + Thiosulfate + Thioredoxin + H+ <=> L-Homocysteine + Sulfite + Thioredoxin disulfide + Acetate (R02026). Catalysed by cystathionine gamma-synthase: BH714_14580.
- Imidazole-4-acetaldehyde <=> Imidazole-4-acetate. Imidazole-4-acetaldehyde + NAD+ + H2O <=> Imidazole-4-acetate + NADH + H+ (R04065, EC 1.2.1.3). Catalysed by aldehyde dehydrogenase (NAD+): BH714_17530.
- Mannitol <=> D-Mannitol 1-phosphate. D-Mannitol 1-phosphate + H2O <=> Mannitol + Orthophosphate (R02167, EC 3.1.3.22). Catalysed by mannitol-1-/sugar-/sorbitol-6-phosphatase: BH714_11875; mannitol-1-/sugar-/sorbitol-6-/2-deoxyglucose-6-phosphatase: BH714_05345.
- D-Mannitol 1-phosphate <=> D-Fructose 6-phosphate. D-Mannitol 1-phosphate + NAD+ <=> D-Fructose 6-phosphate + NADH + H+ (R00758, EC 1.1.1.17). Catalysed by mannitol-1-phosphate 5-dehydrogenase: BH714_15855.
- Propane-1,2-diol <=> (S)-Lactaldehyde. Propane-1,2-diol + NAD+ <=> (S)-Lactaldehyde + NADH + H+ (R02257, EC 1.1.1.77). Catalysed by lactaldehyde reductase: BH714_10025.
- (S)-Lactaldehyde <=> Methylglyoxal. (S)-Lactaldehyde + NAD+ <=> Methylglyoxal + NADH + H+ (R10715, EC 1.1.1.6). Catalysed by glycerol dehydrogenase: gldA.
- Arachidonate <=> Phosphatidylcholine. Phosphatidylcholine + H2O <=> 1-Acyl-sn-glycero-3-phosphocholine + Arachidonate (R01317, EC 3.1.1.4). Catalysed by phospholipase A1/A2: BH714_23185.
- Nicotinamide-beta-riboside <=> Nicotinamide. Nicotinamide-beta-riboside + Orthophosphate <=> Nicotinamide + alpha-D-Ribose 1-phosphate (R02294, EC 2.4.2.1). Catalysed by purine-nucleoside phosphorylase: BH714_12365; purine-nucleoside phosphorylase: BH714_17865.
- Nicotinamide-beta-riboside <=> Nicotinamide D-ribonucleotide. Nicotinamide D-ribonucleotide + H2O <=> Nicotinamide-beta-riboside + Orthophosphate (R02323, EC 3.1.3.5). Catalysed by 5'-nucleotidase: BH714_02320; 5'/3'-nucleotidase: BH714_21935; 5'-nucleotidase / UDP-sugar diphosphatase: ushA.
- Nicotinamide D-ribonucleotide <=> NAD+. NAD+ + H2O <=> AMP + Nicotinamide D-ribonucleotide (R00103, EC 3.6.1.22, 3.6.1.9). Catalysed by NAD+ diphosphatase: nudC; nucleoside triphosphate diphosphatase: BH714_21825.
- Nicotinamide D-ribonucleotide <=> NAD+. ATP + Nicotinamide D-ribonucleotide <=> Diphosphate + NAD+ (R00137, EC 2.7.7.1, 2.7.7.18). Catalysed by nicotinate-nucleotide adenylyltransferase: BH714_02200; HTH-type transcriptional regulator, transcriptional repressor of NAD biosynthesis genes: BH714_17925, BH714_19115.
- Nicotinamide D-ribonucleotide <=> Nicotinate D-ribonucleotide. Nicotinamide D-ribonucleotide + H2O <=> Nicotinate D-ribonucleotide + Ammonia (R02322, EC 3.5.1.42). Catalysed by nicotinamide-nucleotide amidase: BH714_22180.
- Nicotinamide-beta-riboside <=> Nicotinamide D-ribonucleotide. ATP + Nicotinamide-beta-riboside <=> ADP + Nicotinamide D-ribonucleotide (R02324, EC 2.7.1.22). Catalysed by HTH-type transcriptional regulator, transcriptional repressor of NAD biosynthesis genes: BH714_17925, BH714_19115.
- L-Rhamnose <=> L-Rhamnulose (R02437, EC 5.3.1.14). Catalysed by L-rhamnose isomerase: BH714_14745.
- L-Rhamnulose <=> L-Rhamnulose 1-phosphate. ATP + L-Rhamnulose <=> ADP + L-Rhamnulose 1-phosphate (R03014, EC 2.7.1.5). Catalysed by rhamnulokinase: BH714_14740.
- L-Rhamnulose 1-phosphate <=> Glycerone phosphate. L-Rhamnulose 1-phosphate <=> Glycerone phosphate + (S)-Lactaldehyde (R02263, EC 4.1.2.19). Catalysed by rhamnulose-1-phosphate aldolase: BH714_14750.
- Deoxycytidine <=> Deoxyuridine. Deoxycytidine + H2O <=> Deoxyuridine + Ammonia (R02485, EC 3.5.4.5). Catalysed by cytidine deaminase: BH714_11355.
- Deoxyuridine <=> dUMP. ATP + Deoxyuridine <=> ADP + dUMP (R02099, EC 2.7.1.21). Catalysed by thymidine kinase: BH714_08785.
- Deoxyuridine <=> dUMP. dUMP + H2O <=> Deoxyuridine + Orthophosphate (R02102, EC 3.1.3.5, 3.1.3.89, 3.1.3.-). Catalysed by 5'-nucleotidase: BH714_02320; 5'/3'-nucleotidase: BH714_21935; 5'-nucleotidase: BH714_08520; 5'-deoxynucleotidase: BH714_11865; pyrimidine 5'-nucleotidase: BH714_17810; 5'-nucleotidase / UDP-sugar diphosphatase: ushA.

The pathway described above: Metabolic pathways - Enterobacter ludwigii EN-119
KEGG pathway elg01100
